FNEB7-bin-1 (celawson87/reverseEcology): Galactose metabolism
Organism: an organism or community that the file does not name
9 reactions and 6 genes.
The model file names no subsystems; reactions are grouped by the subsystem or pathway that their identifiers have in BiGG, VMH, KEGG or MetaCyc, so a group may be only a fragment of its pathway.

- ATP + D-Tagatose 6-phosphate ⇌ ADP + H+ + D-Tagatose 1,6-biphosphate in the cytosol. ATP:D-tagatose-6-phosphate 1-phosphotransferase (EC 2.7.1.11, 2.7.1.144, 2.7.1.56), encoded by FNEB7-bin-1_CDS_2858 or FNEB7-bin-1_CDS_2592.
- D-Tagatose 1,6-biphosphate ⇌ Glycerone-phosphate + Glyceraldehyde3-phosphate in the cytosol. D tagatose 1 6 bisphosphate D glyceraldehyde 3 phosphate lyase glycerone phosphate forming (EC 4.1.2.40), encoded by FNEB7-bin-1_CDS_1473.
- UDP-glucose ⇌ UDP-galactose in the cytosol. UDPglucose 4-epimerase (EC 5.1.3.2), encoded by FNEB7-bin-1_CDS_2615.
- UTP + D-Galactose 1-phosphate ⇌ PPi + UDP-galactose in the cytosol. UTP alpha D galactose 1 phosphate uridylyltransferase (EC 2.7.7.10), encoded by FNEB7-bin-1_CDS_1572.
- H2O + Stachyose → Galactose + Melitose in the cytosol. a-galactosidase (stachyose) (EC 3.2.1.22), encoded by FNEB7-bin-1_CDS_2594.
- H2O + Melibiose ⇌ D-Glucose + Galactose in the cytosol. melibiose_galactohydrolase (EC 3.2.1.22), encoded by FNEB7-bin-1_CDS_2594.
- ATP + Galactose ⇌ ADP + H+ + D-Galactose 1-phosphate in the cytosol. ATP:D-galactose 1-phosphotransferase (EC 2.7.1.6), encoded by FNEB7-bin-1_CDS_2592.
- H2O + Melitose → Sucrose + Galactose in the cytosol. Raffinose galactohydrolase (EC 3.2.1.22), encoded by FNEB7-bin-1_CDS_2594.
- H2O + Manninotriose → Galactose + Melibiose in the cytosol. rxn03838 (EC 3.2.1.22), encoded by FNEB7-bin-1_CDS_2594.

Genes: FNEB7-bin-1_CDS_2858, FNEB7-bin-1_CDS_2592, FNEB7-bin-1_CDS_2615, FNEB7-bin-1_CDS_1473, FNEB7-bin-1_CDS_2594, FNEB7-bin-1_CDS_1572